Cholesterol metabolism in Escherichia coli ED1a
Subsystem of AGORA2 Escherichia coli ED1a, a genome-scale metabolic model of Escherichia coli ED1a, version 2.01. It holds 5 reactions and 4 genes.

reaction | equation | compartment | EC | gene rule | PMID
DMATT: Dimethylallyltranstransferase | Dimethylallyl diphosphate + Isopentenyl diphosphate -> Geranyl diphosphate + Diphosphate | cytosol | 2.5.1.1 | unknown gene and ECED1_RS19410 and unknown gene and ECED1_RS02210 | -
GRTT: Geranyltranstransferase | Geranyl diphosphate + Isopentenyl diphosphate -> Farnesyl diphosphate + Diphosphate | cytosol | 2.5.1.10 | (ECED1_RS02210 and ECED1_RS19410 and unknown genes or ECED1_RS02210 | -
FRTT: Farnesyltranstransferase | Farnesyl diphosphate + Isopentenyl diphosphate -> 2-trans,6-trans,10-trans-geranylgeranyl diphosphate(3-) + Diphosphate | cytosol | 2.5.1.29 | ECED1_RS19410 | -
FT: Farnesyltranstransferase (Trans, Trans, Cis-Geranylgeranyl Diphosphate-Generating) | Farnesyl diphosphate + Isopentenyl diphosphate -> Diphosphate + trans,trans,cis-Geranylgeranyl diphosphate | cytosol | 2.5.1.- | ECED1_RS00925 | -
SQLE: Squalene epoxidase (nad[c]) | H+ + NADH + O2 + squalene -> (S)-2,3-epoxysqualene + H2O + NAD+ | cytosol | - | WP_001374906.1 | -